bin_148 (David-Lee86/min-com-choc): glutathione-peroxide redox reactions
Organism: an organism or community that the file does not name
3 reactions and 2 genes.

1. Glutathione:hydrogen-peroxide oxidoreductase (GLUTATHIONE-PEROXIDASE-RXN)
   2 glutathione + hydrogen peroxide → glutathione disulfide + 2 H2O  (cytosol)
   Genes: bin_148_contig18_20861_21337_+

2. glutathione:NADP+ oxidoreductase (GLUTATHIONE-REDUCT-NADPH-RXN)
   glutathione disulfide + NADPH + H+ → 2 glutathione + NADP+  (cytosol)
   Genes: bin_148_contig4_182480_183877_-

3. PHGPX (1.11.1.12-RXN)
   2 glutathione + a hydroperoxy-fatty-acyl-[lipid] → glutathione disulfide + a hydroxy-fatty-acyl-[lipid] + H2O  (cytosol)